GCA_029023785.1 (dienerlab/2026_strain_course): UDP-alpha-D-galactose biosynthesis
Organism: an organism or community that the file does not name
3 reactions and 1 gene.

reaction | equation | compartment | EC | gene rule | PMID
rxn00214_c0: UDPglucose 4-epimerase | UDP-glucose <=> UDP-galactose | cytosol | 5.1.3.2 | CP118955_1_920 | -
rxn00295_c0: UDP-N-acetyl-D-glucosamine 4-epimerase | UDP-N-acetylglucosamine <=> UDP-N-acetyl-D-galactosamine | cytosol | 5.1.3.2 | CP118955_1_920 | -
rxn02138_c0: dTDPglucose 4-epimerase | dTDPglucose <=> dTDP-galactose | cytosol | 5.1.3.2 | CP118955_1_920 | -